1263048.0 (lanl/friendlyNets), a genome-scale metabolic model of Bacteroides intestinalis CAG:315: subsystems with one or two reactions
The model file names no subsystems; reactions are grouped by the subsystem or pathway that their identifiers have in BiGG, VMH, KEGG or MetaCyc, so a group may be only a fragment of its pathway.

1. 5-Amino-2-oxopentanoate:2-oxoglutarate aminotransferase, EC 2.6.1.9
   2-Oxoglutarate + L-histidinol-phosphate <=> imidazole acetol-phosphate + L-Glutamate  (cytosol)
   Genes: CDD97462.1
Subsystem: Histidine metabolism

1. D-arabinose-5-phosphate aldose-ketose-isomerase, EC 5.3.1.13
   D-Arabinose5-phosphate <=> D-Ribulose5-phosphate  (cytosol)
   Genes: CDD97627.1 or CDD90953.1
Subsystem: superpathway of (Kdo)2-lipid A biosynthesis

1. D-arabinose aldose-ketose-isomerase, EC 5.3.1.3
   D-Arabinose <=> D-Ribulose  (cytosol)
   Genes: CDD95519.1
Subsystem: D-arabinose degradation II

1. ATP:acetate phosphotransferase, EC 2.7.2.1, 2.7.2.15
   ATP + Acetate <=> Acetylphosphate + ADP  (cytosol)
   Genes: CDD97275.1
2. acetyl-CoA:phosphate acetyltransferase, EC 2.3.1.8
   Phosphate + Acetyl-CoA <=> CoA + Acetylphosphate  (cytosol)
   Genes: CDD97274.1
Subsystem: Taurine and hypotaurine metabolism

1. 2-deoxy-D-gluconate 3-dehydrogenase, EC 1.1.1.125
   2-Deoxy-D-gluconate + NAD <=> 3-Dehydro-2-deoxy-D-gluconate + NADH + H+  (cytosol)
   Genes: CDD94511.1
Subsystem: 2-deoxy-D-glucose 6-phosphate degradation

1. Spermidine acetyltransferase, EC 2.3.1.57
   Spermidine + Acetyl-CoA => N1-Acetylspermidine + CoA + H+  (cytosol)
   Genes: CDD90871.1
Subsystem: spermine and spermidine degradation I

1. 1D-myo-Inositol 1-phosphate phosphohydrolase, EC 3.1.3.25
   Inositol 1-phosphate + H2O => L-Inositol + Phosphate  (cytosol)
   Genes: CDD97986.1
2. 1D-myo-Inositol 4-phosphate phosphohydrolase, EC 3.1.3.25
   Inositol 4-phosphate + H2O => Phosphate + L-Inositol  (cytosol)
   Genes: CDD97986.1
Subsystem: Inositol phosphate metabolism

1. acetaldehyde:NAD+ oxidoreductase (CoA-acetylating), EC 1.2.1.10
   Acetaldehyde + NAD + CoA <=> NADH + Acetyl-CoA + H+  (cytosol)
   Genes: CDD92455.1 or CDD94906.1
2. L-Phenylalanine:2-oxoglutarate aminotransferase, EC 2.6.1.1, 2.6.1.5, 2.6.1.57
   2-Oxoglutarate + L-Phenylalanine <=> Phenylpyruvate + L-Glutamate  (cytosol)
   Genes: CDD96835.1 or CDD90867.1 or CDD97462.1
Subsystem: Phenylalanine metabolism

1. 2-Phosphonoacetaldehyde phosphonohydrolase, EC 3.11.1.1
   Phosphonoacetaldehyde + H2O => Phosphate + H+ + Acetaldehyde  (cytosol)
   Genes: CDD91770.1
Subsystem: Phosphonate and phosphinate metabolism

1. L-Aspartate-4-semialdehyde hydro-lyase (adding pyruvate and cyclizing), EC 4.2.1.52
   L-Aspartate4-semialdehyde + Pyruvate => Dihydrodipicolinate + 2 H2O + H+  (cytosol)
   Genes: CDD96436.1
Subsystem: L-lysine biosynthesis I

1. Sedoheptulose 1,7-bisphosphate D-glyceraldehyde-3-phosphate-lyase, EC 4.1.2.-, 4.1.2.13
   Sedoheptulose 1,7-bisphosphate <=> D-Erythrose4-phosphate + Glycerone-phosphate  (cytosol)
   Genes: CDD97437.1
2. D-Fructose 6-phosphate:D-glyceraldehyde-3-phosphate glycolaldehyde transferase, EC 2.2.1.1
   D-fructose-6-phosphate + Glyceraldehyde3-phosphate <=> D-Xylulose5-phosphate + D-Erythrose4-phosphate  (cytosol)
   Genes: CDD92907.1
Subsystem: Carbon fixation in photosynthetic organisms

1. D-glucose transport in via proton symport
   D-Glucose [extracellular space] + H+ [extracellular space] <=> D-Glucose [cytosol] + H+ [cytosol]
   Genes: CDD92486.1
Subsystem: 1,3-propanediol biosynthesis (engineered)

1. Superoxide:superoxide oxidoreductase, EC 1.15.1.1
   O2 + H2O2 => 2 O2- + 2 H+  (cytosol)
   Genes: CDD96148.1
Subsystem: superoxide radicals degradation

1. Farnesyl diphosphate:Isopentenyl diphosphate farnesyl cistransferase, EC 2.5.1.-
   Farnesyldiphosphate + Isopentenyldiphosphate => trans,trans,cis-Geranylgeranyl diphosphate + PPi + H+  (cytosol)
   Genes: CDD97370.1
Subsystem: rubber biosynthesis

1. rxn02527, EC 1.1.1.-
   Butanal + NADH + H+ <=> n-Butanol + NAD  (cytosol)
   Genes: CDD95859.1
2. Acetoacetate:CoA ligase (AMP-forming), EC 6.2.1.16
   ATP + CoA + Acetoacetate => Acetoacetyl-CoA + PPi + AMP + H+  (cytosol)
   Genes: CDD95933.1 or CDD92118.1 or CDD91887.1 or CDD98088.1
Subsystem: Butanoate metabolism

1. L-cysteinylglycine dipeptidase, EC 3.4.11.1, 3.4.11.2, 3.4.11.23
   H2O + Cys-Gly <=> Glycine + L-Cysteine  (cytosol)
   Genes: CDD97159.1 or CDD97159.1 or CDD94055.1
2. Glutathione:hydrogen-peroxide oxidoreductase, EC 1.11.1.9
   2 GSH + H2O2 => Oxidized glutathione + 2 H2O  (cytosol)
   Genes: CDD94043.1
Subsystem: Glutathione metabolism

1. rxn11040, EC 1.1.1.343, 1.1.1.44
   6-Phospho-D-gluconate + NAD => NADH + CO2 + D-Ribulose5-phosphate  (cytosol)
   Genes: CDD91894.1
Subsystem: heterolactic fermentation

1. F(1)-ATPase, EC 3.6.3.14, 7.1.2.2
   ADP [cytosol] + Phosphate [cytosol] + 4 H+ [extracellular space] <=> H2O [cytosol] + ATP [cytosol] + 3 H+ [cytosol]
   Genes: CDD91291.1 or CDD90878.1 or CDD91288.1 or CDD91290.1
Subsystem: ATP biosynthesis

1. 4-fumarylacetoacetate fumarylhydrolase, EC 3.7.1.2
   Acetoacetate + H+ + Fumarate <=> Fumarylacetoacetate + H2O  (cytosol)
   Genes: CDD92348.1
Subsystem: Tyrosine metabolism

1. alanine racemase, EC 5.1.1.1
   L-Alanine <=> D-Alanine  (cytosol)
   Genes: CDD93907.1
2. D-AlanineD-Alanine ligase (ADP-forming), EC 6.3.2.4
   ATP + 2 D-Alanine => ADP + Phosphate + H+ + Ala-Ala  (cytosol)
   Genes: CDD97299.1
Subsystem: D-Alanine metabolism

1. D-lactate dehydrogenase, EC 1.1.-.-, 1.1.2.4, 1.1.5.-
   D-Lactate + Ubiquinone-8 => Pyruvate + Ubiquinol-8  (cytosol)
   Genes: CDD92663.1
Subsystem: superpathway of methylglyoxal degradation

1. dihydronicotinamide adenine dinucleotide-coenzyme Q reductase, EC 1.6.5.2, 1.6.5.3, 1.6.5.9
   NADH + H+ + Ubiquinone-8 => NAD + Ubiquinol-8  (cytosol)
   Genes: CDD91519.1 or CDD91342.1
2. fumarate reductase complex (i.e. FRD, involved in anaerobic respiration, repressed in aerobic respiration), EC 1.3.5.1, 1.3.99.1
   Succinate + Ubiquinone-8 <=> Fumarate + Ubiquinol-8  (cytosol)
   Genes: CDD94392.1 or CDD94397.1 or CDD94393.1
Subsystem: aerobic respiration I (cytochrome c)

1. D-Ala-D-Ala dipeptidase, EC 3.4.13.22, 3.4.17.14
   Ala-Ala + H2O <=> 2 D-Alanine  (cytosol)
   Genes: CDD94289.1
Subsystem: vancomycin resistance I

1. acetyl-CoA:acetoin O-acetyltransferase, EC 2.3.1.190
   ACTN + NAD + CoA <=> NADH + Acetyl-CoA + H+ + Acetaldehyde  (cytosol)
   Genes: CDD90908.1 or CDD90908.1
Subsystem: acetoin degradation

1. adenosine 3',5'-bisphosphate,sulfite:oxidized-thioredoxin oxidoreductase (3'-phosphoadenosine-5'-phosphosulfate -forming), EC 1.8.4.8
   3-phosphoadenylylsulfate + trdrd => Adenosine 3-5-bisphosphate + H+ + Sulfite + trdox  (cytosol)
   Genes: CDD93102.1 or CDD93105.1 or CDD97825.1 or CDD91380.1
Subsystem: Sulfur metabolism

1. UDP-N-acetyl-D-glucosamine:undecaprenyl-phosphate N-acetyl-D-glucosamine phosphotransferase, EC 2.7.8.33
   UDP-N-acetylglucosamine + Undecaprenylphosphate <=> UMP + Undecaprenyl diphospho N-acetyl-glucosamine  (cytosol)
   Genes: CDD94193.1 or CDD96912.1 or CDD97612.1
Subsystem: enterobacterial common antigen biosynthesis

1. Hg:NADP+ oxidoreductase, EC 1.16.1.1
   Hg + NADP <=> NADPH + H+ + Hg2+  (cytosol)
   Genes: CDD91395.1 or CDD91067.1
Subsystem: phenylmercury acetate degradation

1. 7,9,7',9'-tetracis-lycopene cis-trans-isomerase, EC 5.2.1.-, 5.2.1.13
   7,9,7',9'-Tetra-cis-lycopene <=> Lycopene  (cytosol)
   Genes: CDD95089.1 or CDD93477.1
Subsystem: Carotenoid biosynthesis

1. 4-Carboxymuconolactone carboxy-lyase, EC 4.1.1.44
   4-Carboxymuconolactone + H+ => 3-oxoadipate-enol-lactone + CO2  (cytosol)
   Genes: CDD97263.1
Subsystem: Benzoate degradation

1. L-aspartate 1-carboxy-lyase (beta-alanine-forming), EC 4.1.1.11, 4.1.1.15
   L-Aspartate + H+ => beta-Alanine + CO2  (cytosol)
   Genes: CDD92513.1
2. (R)-Pantoate:beta-alanine ligase (AMP-forming), EC 6.3.2.1
   ATP + beta-Alanine + Pantoate => PPi + AMP + 2 H+ + PAN  (cytosol)
   Genes: CDD92512.1
Subsystem: beta-Alanine metabolism

1. acyl-coenzyme A ligase, EC 6.2.1.3
   ocdca + ATP + CoA => PPi + AMP + H+ + strcoa  (cytosol)
   Genes: CDD95933.1 or CDD92118.1 or CDD91887.1 or CDD98088.1
2. acyl-coenzyme A ligase, EC 6.2.1.3
   Myristic acid + ATP + CoA => PPi + AMP + H+ + Myristoyl-CoA  (cytosol)
   Genes: CDD95933.1 or CDD92118.1 or CDD91887.1 or CDD98088.1
Subsystem: long-chain fatty acid activation

1. Glycerol:NAD+ oxidoreductase, EC 1.1.1.-, 1.1.1.1, 1.1.1.21
   NAD + Glycerol <=> NADH + H+ + D-Glyceraldehyde  (cytosol)
   Genes: CDD92455.1 or CDD94906.1
2. ATP:glycerol 3-phosphotransferase, EC 2.7.1.30
   ATP + Glycerol => ADP + H+ + Glycerol-3-phosphate  (cytosol)
Subsystem: Glycerolipid metabolism

1. epsilon-Caprolactone lactonohydrolase, EC 3.1.1.-, 3.1.1.17
   2-Oxepanone + H2O <=> 6-Hydroxyhexanoate + H+  (cytosol)
   Genes: CDD94761.1
Subsystem: Caprolactam degradation

1. 4-Nitrophenyl phosphate phosphohydrolase, EC 3.1.3.1, 3.1.3.2, 3.1.3.41
   4-Nitrophenyl phosphate + H2O => PNP + Phosphate  (cytosol)
   Genes: CDD96421.1 or CDD97276.1
Subsystem: Aminobenzoate degradation

1. acyl-[acyl-carrier-protein] synthetase  (n-C10:0), EC 6.2.1.20
   ATP + Decanoate + ACP => PPi + AMP + H+ + Decanoyl-ACP  (cytosol)
   Genes: CDD93455.1 or CDD93445.1 or CDD95087.1
Subsystem: 9-decynoate biosynthesis

1. L-alanyl-gamma-glutamate epimerase, EC 5.1.1.-, 5.1.1.20
   L-alanine-D-glutamate <=> L-alanine-L-glutamate  (cytosol)
   Genes: CDD91513.1
Subsystem: muropeptide degradation

1. ATP:Sedoheptulose 7-phosphate 1-phosphotransferase, EC 2.7.1.11
   ATP + Sedoheptulose7-phosphate => ADP + H+ + Sedoheptulose 1,7-bisphosphate  (cytosol)
   Genes: CDD94845.1 or CDD96250.1
Subsystem: sedoheptulose bisphosphate bypass

1. D-glucose-6-phosphate:NADP+ 1-oxidoreductase, EC 1.1.1.363, 1.1.1.49
   NADP + D-glucose-6-phosphate <=> NADPH + H+ + 6-phospho-D-glucono-1-5-lactone  (cytosol)
   Genes: CDD91896.1
Subsystem: pentose phosphate pathway (oxidative branch) I

1. Palmitoyl-CoA:L-serine C-palmitoyltransferase (decarboxylating), EC 2.3.1.50
   L-Serine + H+ + Palmitoyl-CoA => 3-Dehydrosphinganine + CoA + CO2  (cytosol)
   Genes: CDD90902.1
Subsystem: Sphingolipid metabolism

1. RXN0-5306, EC 5.1.3.-, 5.1.3.32
   alpha-L-Rhamnose <=> beta-L-Rhamnose  (cytosol)
   Genes: CDD90973.1 or CDD91093.1
2. RXN0-5298, EC 5.1.3.-, 5.1.3.29
   6-deoxy-alpha-L-galactopyranose <=> 6-deoxy-beta-L-galactopyranose  (cytosol)
   Genes: CDD94352.1
Subsystem: superpathway of fucose and rhamnose degradation

1. thiamin phosphate synthase, EC 2.5.1.3
   (2R,5Z)-4-methyl-5-[2-(phosphonatooxy)ethylidene]-2,5-dihydro-1,3-thiazole-2-carboxylate + 2 H+ + 4-Amino-2-methyl-5-diphosphomethylpyrimidine => CO2 + PPi + Thiamine phosphate  (cytosol)
   Genes: CDD91034.1
Subsystem: thiamine diphosphate biosynthesis I (E. coli)

1. L-lysine:8-amino-7-oxononanoate aminotransferase, EC 2.6.1.105
   L-Lysine + 8-Amino-7-oxononanoate <=> Allysine + 7-8-Diaminononanoate  (cytosol)
   Genes: CDD96750.1
Subsystem: biotin biosynthesis II

1. pyruvate:NAD+ 2-oxidoreductase (CoA-acetylating), EC 1.2.1.-, 1.2.1.M10, 1.2.4.1
   NAD + CoA + Pyruvate => NADH + CO2 + Acetyl-CoA  (cytosol)
   Genes: CDD94592.1
Subsystem: pyruvate fermentation to acetate and lactate I

1. UDP-2-acetamido-2,6-dideoxy-beta-L-talose 2-epimerase, EC 5.1.3.28
   UDP-2-acetamido-2,6-dideoxy-beta-L-talose <=> UDP-2-acetamido-2,6-dideoxy-L-galactose(2-)  (cytosol)
   Genes: CDD97615.1
Subsystem: UDP-N-acetyl-beta-L-fucosamine biosynthesis

1. maltodextrin phosphorylase, EC 2.4.1.1
   Phosphate + Maltotetraose => Glucose-1-phosphate + Amylotriose  (cytosol)
   Genes: CDD94681.1
Subsystem: glycogen degradation I

1. 6-Amino-2-oxohexanoate cyclation
   2-Oxo-6-aminocaproate => delta1-Piperideine-2-carboxylate + H2O + H+  (cytosol)
Subsystem: Lysine degradation

1. rxn02989
   2-Amino-3-carboxymuconate semialdehyde => H2O + Quinolinate  (cytosol)
Subsystem: Tryptophan metabolism

1. RXN-8243
   H2O2 + 2-Oxo-6-aminocaproate => 5-Aminopentanoate + H2O + CO2  (cytosol)
Subsystem: L-lysine degradation VII

1. heptosyltransferase I (LPS core synthesis), EC 2.4.-.-
   kdo2-lipid a + ADP-L-glycero-D-manno-heptose + 3 H+ => heptosyl-kdo2-lipidA + ADP  (cytosol)
2. heptosyltransferase II (LPS core synthesis), EC 2.-.-.-
   ADP-L-glycero-D-manno-heptose + heptosyl-kdo2-lipidA => ADP + heptosyl-heptosyl-kdo2-lipidA  (cytosol)
Subsystem: Lipid A-core biosynthesis (E. coli K-12)

1. pyridoxal 5'-phosphate synthase (glutamine hydrolyzing), EC 4.3.3.6
   L-Glutamine + ribose-5-phosphate + Glyceraldehyde3-phosphate => 3 H2O + Phosphate + Pyridoxal phosphate + L-Glutamate + H+  (cytosol)
Subsystem: pyridoxal 5'-phosphate biosynthesis II

1. acetoacetyl-[acyl-carrier protein] reductase, EC 1.1.1.100
   NADPH + H+ + Acetoacetyl-ACP => Beta-3-hydroxybutyryl-ACPs + NADP  (cytosol)
2. crotonyl-[acp] reductase, EC 1.3.1.9
   NADH + H+ + Crotonyl-ACPs => NAD + Butyryl-ACP  (cytosol)
Subsystem: superpathway of fatty acid biosynthesis II (plant)

1. beta-hydroxybutyryl acyl carrier protein dehydrase, EC 4.2.1.58
   Beta-3-hydroxybutyryl-ACPs => Crotonyl-ACPs + H2O  (cytosol)
Subsystem: fatty acid elongation -- saturated

1. rxn45106_c0, EC 2.6.1.58
   Pyruvate + L-Histidine => L-Alanine  (cytosol)
Subsystem: L-histidine degradation V

1. phosphate:oxaloacetate carboxy-lyase (phosphorylating), EC 4.1.1.31
   Phosphate + Oxaloacetate => Phosphoenolpyruvate + H2CO3  (cytosol)
Subsystem: mixed acid fermentation